Pathway: Metabolic pathways - Mycobacterium sp. EPa45 (part 9 of 9)
KEGG pathway mye01100
Organism: Mycobacterium sp. EPa45 (Prokaryotes > Bacteria > Actinomycetota > Mycobacterium)
Genes are placed on KEGG's reference pathway by orthology. The organism may not use every step.

Further reactions
  Butanal <=> Butanoyl-CoA. Butanal + CoA + NAD+ <=> Butanoyl-CoA + NADH + H+ (R01172, EC 1.2.1.10). Catalysed by acetaldehyde dehydrogenase: AB431_26360.
  O-Acetyl-L-homoserine <=> L-Homocysteine. O-Acetyl-L-homoserine + Hydrogen sulfide <=> L-Homocysteine + Acetate (R01287, EC 2.5.1.49). Catalysed by O-acetylhomoserine (thiol)-lyase: AB431_07255.
  5-Methylcytosine <=> Thymine. 5-Methylcytosine + H2O <=> Thymine + Ammonia (R01411, EC 3.5.4.1). Catalysed by cytosine/creatinine deaminase: AB431_20620.
  Cob(I)alamin <=> Cobamide coenzyme. ATP + Cob(I)alamin <=> Triphosphate + Cobamide coenzyme (R01492, EC 2.5.1.17). Catalysed by cob(I)alamin adenosyltransferase: AB431_22185; cob(I)alamin adenosyltransferase: AB431_11270.
  Deoxycytidine <=> dCMP. dCMP + H2O <=> Deoxycytidine + Orthophosphate (R01664, EC 3.1.3.5). Catalysed by 5'-nucleotidase: AB431_24580; 5'-nucleotidase: AB431_10805.
  Pyridoxal <=> Pyridoxine. Pyridoxine + NADP+ <=> Pyridoxal + NADPH + H+ (R01708, EC 1.1.1.65). Catalysed by pyridoxine 4-dehydrogenase: AB431_08895, AB431_16250.
  Pyridoxal <=> Pyridoxamine. Pyridoxamine + H2O + Oxygen <=> Pyridoxal + Ammonia + Hydrogen peroxide (R01710, EC 1.4.3.5). Catalysed by pyridoxamine 5'-phosphate oxidase: AB431_24565.
  Pyridoxal <=> Pyridoxine. Pyridoxine + Oxygen <=> Pyridoxal + Hydrogen peroxide (R01711, EC 1.4.3.5). Catalysed by pyridoxamine 5'-phosphate oxidase: AB431_24565.
  (R)-S-Lactoylglutathione <=> (R)-Lactate. (R)-S-Lactoylglutathione + H2O <=> Glutathione + (R)-Lactate (R01736, EC 3.1.2.6). Catalysed by hydroxyacylglutathione hydrolase: AB431_01290, AB431_12750, AB431_20020, AB431_27605.
  O-Acetyl-L-homoserine <=> L-Homoserine. Acetyl-CoA + L-Homoserine <=> CoA + O-Acetyl-L-homoserine (R01776, EC 2.3.1.31). Catalysed by homoserine O-acetyltransferase/O-succinyltransferase: AB431_07250.
  D-Glucosamine <=> D-Glucosaminide. D-Glucosamine + D-Glucosaminide <=> D-Glucosaminide + H2O (R01966, EC 3.2.1.165). Catalysed by exo-1,4-beta-D-glucosaminidase: AB431_16420.
  O-Acetyl-L-homoserine <=> L-Homocysteine. O-Acetyl-L-homoserine + Thiosulfate + Thioredoxin + H+ <=> L-Homocysteine + Sulfite + Thioredoxin disulfide + Acetate (R02026). Catalysed by cystathionine gamma-synthase: AB431_06265; O-acetylhomoserine (thiol)-lyase: AB431_07255.
  Imidazole-4-acetaldehyde <=> Imidazole-4-acetate. Imidazole-4-acetaldehyde + NAD+ + H2O <=> Imidazole-4-acetate + NADH + H+ (R04065, EC 1.2.1.3). Catalysed by aldehyde dehydrogenase (NAD+): AB431_00640, AB431_01340, AB431_01895, AB431_08160, AB431_09530, AB431_14095, AB431_14290, AB431_16840, AB431_17305, AB431_19150, AB431_21655, AB431_21915, AB431_23725, AB431_24950, AB431_25825, AB431_25960.
  N-Methylhistamine <=> Methylimidazole acetaldehyde. N-Methylhistamine + H2O + Oxygen <=> Methylimidazole acetaldehyde + Ammonia + Hydrogen peroxide (R04674, EC 1.4.3.4). Catalysed by monoamine oxidase: AB431_08650, AB431_20565, AB431_27655.
  Nicotinamide-beta-riboside <=> Nicotinamide. Nicotinamide-beta-riboside + Orthophosphate <=> Nicotinamide + alpha-D-Ribose 1-phosphate (R02294, EC 2.4.2.1). Catalysed by purine-nucleoside phosphorylase: AB431_07450.
  Nicotinamide-beta-riboside <=> Nicotinamide D-ribonucleotide. Nicotinamide D-ribonucleotide + H2O <=> Nicotinamide-beta-riboside + Orthophosphate (R02323, EC 3.1.3.5). Catalysed by 5'-nucleotidase: AB431_24580; 5'-nucleotidase: AB431_10805.
  Nicotinamide D-ribonucleotide <=> NAD+. NAD+ + H2O <=> AMP + Nicotinamide D-ribonucleotide (R00103, EC 3.6.1.22, 3.6.1.9). Catalysed by NAD+ diphosphatase: AB431_08340; nucleoside triphosphate diphosphatase: AB431_23555.
  Nicotinamide D-ribonucleotide <=> NAD+. ATP + Nicotinamide D-ribonucleotide <=> Diphosphate + NAD+ (R00137, EC 2.7.7.18). Catalysed by nicotinate-nucleotide adenylyltransferase: AB431_20170.
  Nicotinamide D-ribonucleotide <=> Nicotinate D-ribonucleotide. Nicotinamide D-ribonucleotide + H2O <=> Nicotinate D-ribonucleotide + Ammonia (R02322, EC 3.5.1.42). Catalysed by nicotinamide-nucleotide amidase: AB431_11670.
  Deoxycytidine <=> Deoxyuridine. Deoxycytidine + H2O <=> Deoxyuridine + Ammonia (R02485, EC 3.5.4.5). Catalysed by cytidine deaminase: AB431_07400.
  Deoxyuridine <=> dUMP. dUMP + H2O <=> Deoxyuridine + Orthophosphate (R02102, EC 3.1.3.5). Catalysed by 5'-nucleotidase: AB431_24580; 5'-nucleotidase: AB431_10805.
  Deoxyuridine <=> Uracil. Deoxyuridine + Orthophosphate <=> Uracil + 2-Deoxy-D-ribose 1-phosphate (R02484, EC 2.4.2.4, 2.4.2.1). Catalysed by thymidine phosphorylase: AB431_07405; purine-nucleoside phosphorylase: AB431_07450.
  Mannitol <=> D-Mannitol 1-phosphate. Protein N(pi)-phospho-L-histidine + Mannitol <=> Protein histidine + D-Mannitol 1-phosphate (R02704, EC 2.7.1.197). Catalysed by mannitol PTS system EIICBA or EIICB component: AB431_02225.
  beta-D-Fructose 6-phosphate <=> alpha-D-Glucose 6-phosphate. alpha-D-Glucose 6-phosphate <=> beta-D-Fructose 6-phosphate (R02740, EC 5.3.1.9). Catalysed by glucose-6-phosphate isomerase: AB431_24125.
  2-Deoxy-D-ribose 5-phosphate <=> D-Glyceraldehyde 3-phosphate. 2-Deoxy-D-ribose 5-phosphate <=> D-Glyceraldehyde 3-phosphate + Acetaldehyde (R01066, EC 4.1.2.4). Catalysed by deoxyribose-phosphate aldolase: AB431_03715.
  2-Deoxy-D-ribose 5-phosphate <=> Deoxyribose. 2-Deoxy-D-ribose 5-phosphate + ADP <=> Deoxyribose + ATP (R02750, EC 2.7.1.15). Catalysed by ribokinase: AB431_20210.
  3-Oxoacyl-[acyl-carrier protein] <=> (3R)-3-Hydroxyacyl-[acyl-carrier protein]. (3R)-3-Hydroxyacyl-[acyl-carrier protein] + NADP+ <=> 3-Oxoacyl-[acyl-carrier protein] + NADPH + H+ (R02767, EC 1.1.1.100). Catalysed by 3-oxoacyl-[acyl-carrier protein] reductase: AB431_00390, AB431_00485, fabG, AB431_06430, AB431_13245, AB431_14145, AB431_14405, AB431_14410, AB431_15150, AB431_15990, AB431_20735, AB431_24450, AB431_24510, AB431_25040, AB431_25120, AB431_25155, AB431_25790, AB431_25815, AB431_25845, AB431_26495, AB431_27245.
  UDP-N-acetylmuramoyl-L-alanine <=> UDP-N-acetylmuramoyl-L-alanyl-D-glutamate. ATP + UDP-N-acetylmuramoyl-L-alanine + D-Glutamate <=> ADP + Orthophosphate + UDP-N-acetylmuramoyl-L-alanyl-D-glutamate (R02783, EC 6.3.2.9). Catalysed by UDP-N-acetylmuramoylalanine--D-glutamate ligase: murD (AB431_18625).
  UDP-N-acetylmuramoyl-L-alanyl-gamma-D-glutamyl-L-lysine <=> UDPMurNAc(oyl-L-Ala-D-gamma-Glu-L-Lys-D-Ala-D-Ala). ATP + UDP-N-acetylmuramoyl-L-alanyl-gamma-D-glutamyl-L-lysine + D-Alanyl-D-alanine <=> ADP + Orthophosphate + UDPMurNAc(oyl-L-Ala-D-gamma-Glu-L-Lys-D-Ala-D-Ala) (R04573, EC 6.3.2.10). Catalysed by UDP-N-acetylmuramoyl-tripeptide--D-alanyl-D-alanine ligase: AB431_18635.
  UDPMurNAc(oyl-L-Ala-D-gamma-Glu-L-Lys-D-Ala-D-Ala) <=> MurAc(oyl-L-Ala-D-gamma-Glu-L-Lys-D-Ala-D-Ala)-diphospho-undecaprenol. UDPMurNAc(oyl-L-Ala-D-gamma-Glu-L-Lys-D-Ala-D-Ala) + di-trans,poly-cis-Undecaprenyl phosphate <=> UMP + MurAc(oyl-L-Ala-D-gamma-Glu-L-Lys-D-Ala-D-Ala)-diphospho-undecaprenol (R05629, EC 2.7.8.13). Catalysed by phospho-N-acetylmuramoyl-pentapeptide-transferase: AB431_18630.
  MurAc(oyl-L-Ala-D-gamma-Glu-L-Lys-D-Ala-D-Ala)-diphospho-undecaprenol <=> Undecaprenyl-diphospho-N-acetylmuramoyl-(N-acetylglucosamine)-L-alanyl-gamma-D-glutamyl-L-lysyl-D-alanyl-D-alanine. MurAc(oyl-L-Ala-D-gamma-Glu-L-Lys-D-Ala-D-Ala)-diphospho-undecaprenol + UDP-N-acetyl-alpha-D-glucosamine <=> Undecaprenyl-diphospho-N-acetylmuramoyl-(N-acetylglucosamine)-L-alanyl-gamma-D-glutamyl-L-lysyl-D-alanyl-D-alanine + UDP (R05662, EC 2.4.1.227). Catalysed by UDP-N-acetylglucosamine--N-acetylmuramyl-(pentapeptide) pyrophosphoryl-undecaprenol N-acetylglucosamine transferase: AB431_18615.
  Undecaprenyl-diphospho-N-acetylmuramoyl-(N-acetylglucosamine)-L-alanyl-gamma-D-glutamyl-L-lysyl-D-alanyl-D-alanine <=> Undecaprenyl-diphospho-N-acetylmuramoyl-(N-acetylglucosamine)-L-alanyl-D-isoglutaminyl-L-lysyl-D-alanyl-D-alanine. ATP + Undecaprenyl-diphospho-N-acetylmuramoyl-(N-acetylglucosamine)-L-alanyl-gamma-D-glutamyl-L-lysyl-D-alanyl-D-alanine + Ammonia <=> ADP + Orthophosphate + Undecaprenyl-diphospho-N-acetylmuramoyl-(N-acetylglucosamine)-L-alanyl-D-isoglutaminyl-L-lysyl-D-alanyl-D-alanine (R05030, EC 6.3.5.13). Catalysed by lipid II isoglutaminyl synthase (glutamine-hydrolysing): AB431_27475; lipid II isoglutaminyl synthase (glutamine-hydrolysing): AB431_27470.
  XTP <=> Xanthosine 5'-phosphate. XTP + H2O <=> Xanthosine 5'-phosphate + Diphosphate (R02720, EC 3.6.1.66). Catalysed by XTP/dITP diphosphohydrolase: AB431_22020.
  5-Hydroxyindoleacetaldehyde <=> Serotonin. Serotonin + H2O + Oxygen <=> 5-Hydroxyindoleacetaldehyde + Ammonia + Hydrogen peroxide (R02908, EC 1.4.3.4). Catalysed by monoamine oxidase: AB431_08650, AB431_20565, AB431_27655.
  Pantetheine <=> Pantetheine 4'-phosphate. ATP + Pantetheine <=> ADP + Pantetheine 4'-phosphate (R02971, EC 2.7.1.33). Catalysed by type I pantothenate kinase: AB431_06335; type III pantothenate kinase: AB431_26745.
  3-Mercaptolactate <=> Mercaptopyruvate. 3-Mercaptolactate + NAD+ <=> Mercaptopyruvate + NADH + H+ (R03104, EC 1.1.1.27). Catalysed by L-lactate dehydrogenase: AB431_01540.
  UDP-N-acetylmuramoyl-L-alanine <=> UDP-N-acetylmuramate. ATP + UDP-N-acetylmuramate + L-Alanine <=> ADP + Orthophosphate + UDP-N-acetylmuramoyl-L-alanine (R03193, EC 6.3.2.8). Catalysed by UDP-N-acetylmuramate--alanine ligase: AB431_18610.
  O-Acetyl-L-homoserine <=> L-Cystathionine. O-Acetyl-L-homoserine + L-Cysteine <=> L-Cystathionine + Acetate (R03217, EC 2.5.1.48). Catalysed by cystathionine gamma-synthase: AB431_06265.
  4-Trimethylammoniobutanal <=> 4-Trimethylammoniobutanoate. 4-Trimethylammoniobutanal + NAD+ + H2O <=> 4-Trimethylammoniobutanoate + NADH + H+ (R03283, EC 1.2.1.3). Catalysed by aldehyde dehydrogenase (NAD+): AB431_00640, AB431_01340, AB431_01895, AB431_08160, AB431_09530, AB431_14095, AB431_14290, AB431_16840, AB431_17305, AB431_19150, AB431_21655, AB431_21915, AB431_23725, AB431_24950, AB431_25825, AB431_25960.
  2-Carboxy-2,5-dihydro-5-oxofuran-2-acetate <=> 3-Carboxy-cis,cis-muconate (R03307, EC 5.5.1.2). Catalysed by 3-carboxy-cis,cis-muconate cycloisomerase: AB431_15730.
  3-Carboxy-cis,cis-muconate <=> 3,4-Dihydroxybenzoate. 3,4-Dihydroxybenzoate + Oxygen <=> 3-Carboxy-cis,cis-muconate (R01631, EC 1.13.11.3). Catalysed by protocatechuate 3,4-dioxygenase, alpha subunit: AB431_15585, AB431_15735; protocatechuate 3,4-dioxygenase, beta subunit: AB431_15740.
  3-(2,3-Dihydroxyphenyl)propanoate <=> 2-Hydroxy-6-oxonona-2,4-diene-1,9-dioate. 3-(2,3-Dihydroxyphenyl)propanoate + Oxygen <=> 2-Hydroxy-6-oxonona-2,4-diene-1,9-dioate (R04376, EC 1.13.11.16). Catalysed by 2,3-dihydroxyphenylpropionate 1,2-dioxygenase: mhpB.
  2-Carboxy-2,5-dihydro-5-oxofuran-2-acetate <=> 2-Oxo-2,3-dihydrofuran-5-acetate. 2-Carboxy-2,5-dihydro-5-oxofuran-2-acetate <=> 2-Oxo-2,3-dihydrofuran-5-acetate + CO2 (R03470, EC 4.1.1.44). Catalysed by 4-carboxymuconolactone decarboxylase: AB431_08850, AB431_12575, AB431_21795, AB431_25945, AB431_26935; 3-oxoadipate enol-lactonase / 4-carboxymuconolactone decarboxylase: AB431_15725.
  Carbamate <=> Carbamoyl phosphate. ATP + Carbamate <=> ADP + Carbamoyl phosphate (R01395, EC 6.3.5.5). Catalysed by carbamoyl-phosphate synthase large subunit: carB; carbamoyl-phosphate synthase small subunit: AB431_13200.
  D-Allose 6-phosphate <=> D-Allulose 6-phosphate (R09030, EC 5.3.1.6). Catalysed by ribose 5-phosphate isomerase B: AB431_20610.
  L-Selenocysteine <=> L-Alanine + Hydrogen selenide. L-Selenocysteine + Reduced acceptor <=> Hydrogen selenide + L-Alanine + Acceptor (R03599, EC 4.4.1.16). Catalysed by cysteine desulfurase / selenocysteine lyase: AB431_13525.
  Aminoacetone <=> Methylglyoxal. Aminoacetone + H2O + Oxygen <=> Methylglyoxal + Ammonia + Hydrogen peroxide (R02529, EC 1.4.3.21, 1.4.3.4). Catalysed by monoamine oxidase: AB431_08650, AB431_20565, AB431_27655; primary-amine oxidase: tynA.
  Phylloquinone <=> Phylloquinol. Phylloquinone + NADH + H+ <=> Phylloquinol + NAD+ (R03816, EC 1.6.5.2). Catalysed by NAD(P)H dehydrogenase (quinone): AB431_02520, AB431_14060.
  Glutaminyl-tRNA <=> L-Glutamyl-tRNA(Gln). Glutaminyl-tRNA + L-Glutamate + Orthophosphate + ADP <=> L-Glutamyl-tRNA(Gln) + L-Glutamine + ATP + H2O (R03905, EC 6.3.5.7). Catalysed by aspartyl-tRNA(Asn)/glutamyl-tRNA(Gln) amidotransferase subunit A: AB431_10265; aspartyl-tRNA(Asn)/glutamyl-tRNA(Gln) amidotransferase subunit B: AB431_10290; aspartyl-tRNA(Asn)/glutamyl-tRNA(Gln) amidotransferase subunit C: AB431_10260.
  3-Hydroxyisovaleryl-CoA <=> 3-Methylcrotonyl-CoA. 3-Hydroxyisovaleryl-CoA <=> 3-Methylcrotonyl-CoA + H2O (R04137, EC 4.2.1.17). Catalysed by enoyl-CoA hydratase: AB431_06215, AB431_10095, AB431_13560, AB431_21035; 3-hydroxyacyl-CoA dehydrogenase / enoyl-CoA hydratase / 3-hydroxybutyryl-CoA epimerase: AB431_24730.
  (2S,3S)-3-Hydroxy-2-methylbutanoyl-CoA <=> 2-Methylacetoacetyl-CoA. (2S,3S)-3-Hydroxy-2-methylbutanoyl-CoA + NAD+ <=> 2-Methylacetoacetyl-CoA + NADH + H+ (R04203, EC 1.1.1.35). Catalysed by 3-hydroxyacyl-CoA dehydrogenase / enoyl-CoA hydratase / 3-hydroxybutyryl-CoA epimerase: AB431_24730.
  (2S,3S)-3-Hydroxy-2-methylbutanoyl-CoA <=> 2-Methylbut-2-enoyl-CoA. (2S,3S)-3-Hydroxy-2-methylbutanoyl-CoA <=> 2-Methylbut-2-enoyl-CoA + H2O (R04204, EC 4.2.1.17). Catalysed by enoyl-CoA hydratase: AB431_06215, AB431_10095, AB431_13560, AB431_21035; 3-hydroxyacyl-CoA dehydrogenase / enoyl-CoA hydratase / 3-hydroxybutyryl-CoA epimerase: AB431_24730.
  2-Methylbut-2-enoyl-CoA <=> (S)-2-Methylbutanoyl-CoA. (S)-2-Methylbutanoyl-CoA + Acceptor <=> 2-Methylbut-2-enoyl-CoA + Reduced acceptor (R03172, EC 1.3.8.5, 1.3.8.7). Catalysed by acyl-CoA dehydrogenase: AB431_00705, AB431_01030, AB431_01385, AB431_01860, AB431_02730, AB431_08785, AB431_08900, AB431_12980, AB431_15140, AB431_21255, AB431_21545, AB431_21770, AB431_21785, AB431_23995, AB431_27780, AB431_27850; short-chain 2-methylacyl-CoA dehydrogenase: AB431_21075.
  3-(3-Hydroxyphenyl)propanoic acid <=> 3-(2,3-Dihydroxyphenyl)propanoate. 3-(3-Hydroxyphenyl)propanoic acid + Oxygen + NADH + H+ <=> 3-(2,3-Dihydroxyphenyl)propanoate + H2O + NAD+ (R06786, EC 1.14.13.127). Catalysed by 3-(3-hydroxy-phenyl)propionate hydroxylase: AB431_09625, AB431_09650, AB431_21460.
  Phenylpropanoate <=> cis-3-(Carboxy-ethyl)-3,5-cyclo-hexadiene-1,2-diol. Phenylpropanoate + Oxygen + NADH + H+ <=> cis-3-(Carboxy-ethyl)-3,5-cyclo-hexadiene-1,2-diol + NAD+ (R06782, EC 1.14.12.19). Catalysed by 3-phenylpropionate/trans-cinnamate dioxygenase ferredoxin reductase component: AB431_15765.
  5-Hydroxyindoleacetaldehyde <=> 5-Hydroxyindoleacetate. 5-Hydroxyindoleacetaldehyde + NAD+ + H2O <=> 5-Hydroxyindoleacetate + H+ + NADH (R04903, EC 1.2.1.3). Catalysed by aldehyde dehydrogenase (NAD+): AB431_00640, AB431_01340, AB431_01895, AB431_08160, AB431_09530, AB431_14095, AB431_14290, AB431_16840, AB431_17305, AB431_19150, AB431_21655, AB431_21915, AB431_23725, AB431_24950, AB431_25825, AB431_25960.
  5-Hydroxykynurenamine <=> 4,6-Dihydroxyquinoline. 5-Hydroxykynurenamine + H2O + Oxygen <=> 4,6-Dihydroxyquinoline + Ammonia + Hydrogen peroxide + H2O (R04908, EC 1.4.3.4). Catalysed by monoamine oxidase: AB431_08650, AB431_20565, AB431_27655.
  Se-Methyl-L-selenocysteine <=> Methaneselenol. Se-Methyl-L-selenocysteine + H2O <=> Pyruvate + Ammonia + Methaneselenol (R09366, EC 4.4.1.1). Catalysed by cystathionine gamma-lyase: AB431_10495.
  L-Selenocysteine <=> L-Selenocystathionine. O-Phosphorylhomoserine + L-Selenocysteine <=> L-Selenocystathionine + Orthophosphate (R04944, EC 2.5.1.48). Catalysed by cystathionine gamma-synthase: AB431_06265.
  Selenohomocysteine <=> L-Selenomethionine. Selenohomocysteine + 5-Methyltetrahydropteroyltri-L-glutamate <=> L-Selenomethionine + Tetrahydropteroyltri-L-glutamate (R09365, EC 2.1.1.13). Catalysed by 5-methyltetrahydrofolate--homocysteine methyltransferase: AB431_18380.
  L-Selenomethionine <=> Methaneselenol. L-Selenomethionine + H2O <=> Methaneselenol + Ammonia + 2-Oxobutanoate (R04770, EC 4.4.1.1). Catalysed by cystathionine gamma-lyase: AB431_10495.
  L-Selenomethionine <=> Selenomethionyl-tRNA(Met). ATP + L-Selenomethionine + tRNA(Met) <=> AMP + Diphosphate + Selenomethionyl-tRNA(Met) (R04773, EC 6.1.1.10). Catalysed by methionyl-tRNA synthetase: AB431_23665.
  L-Selenocysteine <=> L-Selenocystathionine. O-Succinyl-L-homoserine + L-Selenocysteine <=> L-Selenocystathionine + Succinate (R04946, EC 2.5.1.48). Catalysed by cystathionine gamma-synthase: AB431_06265.
  trans-3-Chloroacrylic acid <=> trans-3-Chloroallyl aldehyde. trans-3-Chloroallyl aldehyde + H2O <=> trans-3-Chloroacrylic acid + 2 H+ (R05237, EC 1.2.1.3). Catalysed by aldehyde dehydrogenase (NAD+): AB431_00640, AB431_01340, AB431_01895, AB431_08160, AB431_09530, AB431_14095, AB431_14290, AB431_16840, AB431_17305, AB431_19150, AB431_21655, AB431_21915, AB431_23725, AB431_24950, AB431_25825, AB431_25960.
  trans-3-Chloroallyl aldehyde <=> trans-3-Chloro-2-propene-1-ol. trans-3-Chloro-2-propene-1-ol + NAD+ <=> trans-3-Chloroallyl aldehyde + NADH + H+ (R05233, EC 1.1.1.1). Catalysed by S-(hydroxymethyl)glutathione dehydrogenase / alcohol dehydrogenase: AB431_25995; alcohol dehydrogenase, propanol-preferring: AB431_16870, AB431_24745.
  trans-3-Chloro-2-propene-1-ol <=> trans-1,3-Dichloropropene. trans-1,3-Dichloropropene + H2O <=> trans-3-Chloro-2-propene-1-ol + Hydrochloric acid (R05367, EC 3.8.1.5). Catalysed by haloalkane dehalogenase: AB431_04420, AB431_27670.
  cis-3-Chloroacrylic acid <=> cis-3-Chloroallyl aldehyde. cis-3-Chloroallyl aldehyde + H2O <=> cis-3-Chloroacrylic acid + 2 H+ (R05238, EC 1.2.1.3). Catalysed by aldehyde dehydrogenase (NAD+): AB431_00640, AB431_01340, AB431_01895, AB431_08160, AB431_09530, AB431_14095, AB431_14290, AB431_16840, AB431_17305, AB431_19150, AB431_21655, AB431_21915, AB431_23725, AB431_24950, AB431_25825, AB431_25960.
  cis-3-Chloroallyl aldehyde <=> cis-3-Chloro-2-propene-1-ol. cis-3-Chloro-2-propene-1-ol + NAD+ <=> cis-3-Chloroallyl aldehyde + NADH + H+ (R05234, EC 1.1.1.1). Catalysed by S-(hydroxymethyl)glutathione dehydrogenase / alcohol dehydrogenase: AB431_25995; alcohol dehydrogenase, propanol-preferring: AB431_16870, AB431_24745.
  cis-3-Chloro-2-propene-1-ol <=> cis-1,3-Dichloropropene. cis-1,3-Dichloropropene + H2O <=> cis-3-Chloro-2-propene-1-ol + Hydrochloric acid (R05368, EC 3.8.1.5). Catalysed by haloalkane dehalogenase: AB431_04420, AB431_27670.
  Chloroacetic acid <=> Chloroacetaldehyde. Chloroacetaldehyde + NAD+ + H2O <=> Chloroacetic acid + NADH + H+ (R05286, EC 1.2.1.3). Catalysed by aldehyde dehydrogenase (NAD+): AB431_00640, AB431_01340, AB431_01895, AB431_08160, AB431_09530, AB431_14095, AB431_14290, AB431_16840, AB431_17305, AB431_19150, AB431_21655, AB431_21915, AB431_23725, AB431_24950, AB431_25825, AB431_25960.
  2-Chloroethanol <=> 1,2-Dichloroethane. 1,2-Dichloroethane + H2O <=> 2-Chloroethanol + Hydrochloric acid (R05284, EC 3.8.1.5). Catalysed by haloalkane dehalogenase: AB431_04420, AB431_27670.
  Chloroacetic acid <=> Glycolate. Chloroacetic acid + H2O <=> Glycolate + Hydrochloric acid (R05287, EC 3.8.1.2). Catalysed by 2-haloacid dehalogenase: AB431_01360.
  Adipyl-CoA <=> 5-Carboxy-2-pentenoyl-CoA. Adipyl-CoA + FAD <=> 5-Carboxy-2-pentenoyl-CoA + FADH2 (R06943, EC 1.3.99.-). Catalysed by acyl-CoA dehydrogenase: AB431_25125.
  cis-2-Chloro-4-carboxymethylenebut-2-en-1,4-olide <=> 2-Chloromaleylacetate. cis-2-Chloro-4-carboxymethylenebut-2-en-1,4-olide + H2O <=> 2-Chloromaleylacetate (R05511, EC 3.1.1.45). Catalysed by carboxymethylenebutenolidase: AB431_06070, AB431_11575, AB431_16650, AB431_20445.
  Biuret <=> Urea-1-carboxylate. Biuret + H2O <=> Urea-1-carboxylate + Ammonia (R05563, EC 3.5.1.84). Catalysed by biuret amidohydrolase: AB431_17200, AB431_21020, AB431_24930.
  Cobalt-precorrin 3 <=> Cobalt-precorrin 4. Cobalt-precorrin 3 + S-Adenosyl-L-methionine <=> Cobalt-precorrin 4 + S-Adenosyl-L-homocysteine (R05809, EC 2.1.1.131). Catalysed by precorrin-2 C20-methyltransferase / precorrin-3B C17-methyltransferase: AB431_14740.
  Phenanthrene <=> (+)-cis-3,4-Dihydrophenanthrene-3,4-diol. Phenanthrene + NADH + H+ + Oxygen <=> (+)-cis-3,4-Dihydrophenanthrene-3,4-diol + NAD+ (R05843, EC 1.13.11.-). Catalysed by PAH dioxygenase large subunit: AB431_15630; PAH dioxygenase small subunit: AB431_15635.
  (+)-cis-3,4-Dihydrophenanthrene-3,4-diol <=> Phenanthrene-3,4-diol. (+)-cis-3,4-Dihydrophenanthrene-3,4-diol + NAD+ <=> Phenanthrene-3,4-diol + NADH + H+ (R04151, EC 1.3.1.49). Catalysed by cis-3,4-dihydrophenanthrene-3,4-diol dehydrogenase: AB431_15785.
  Phenanthrene-3,4-diol <=> 2-Hydroxy-2H-benzo[h]chromene-2-carboxylate. Phenanthrene-3,4-diol + Oxygen <=> 2-Hydroxy-2H-benzo[h]chromene-2-carboxylate (R05650, EC 1.13.11.-). Catalysed by extradiol dioxygenase: AB431_15655.
  L-Allothreonine <=> Glycine. L-Allothreonine <=> Glycine + Acetaldehyde (R06171, EC 4.1.2.48). Catalysed by threonine aldolase: AB431_19645.
  4'-Hydroxyacetophenone <=> 4-Hydroxyphenyl acetate. 4'-Hydroxyacetophenone + NADPH + H+ + Oxygen <=> 4-Hydroxyphenyl acetate + NADP+ + H2O (R06892, EC 1.14.13.84). Catalysed by 4-hydroxyacetophenone monooxygenase: AB431_01805.
  4-Fluoromuconolactone <=> 2-Maleylacetate. 4-Fluoromuconolactone + H2O <=> 2-Maleylacetate + Hydrofluoric acid (R08121, EC 3.1.1.45). Catalysed by carboxymethylenebutenolidase: AB431_06070, AB431_11575, AB431_16650, AB431_20445.
  1D-chiro-Inositol <=> 1-Keto-D-chiro-inositol. 1D-chiro-Inositol + NAD+ <=> 1-Keto-D-chiro-inositol + NADH + H+ (R09951, EC 1.1.1.369). Catalysed by myo-inositol 2-dehydrogenase / D-chiro-inositol 1-dehydrogenase: AB431_20340, AB431_20375, AB431_20425.
  Biotin sulfoxide <=> Biotin. Biotin sulfoxide + NADPH + H+ <=> Biotin + NADP+ + H2O (R10127, EC 1.-.-.-). Catalysed by biotin/methionine sulfoxide reductase: AB431_11800.
  (S)-2-Aminobutanoate <=> 2-Oxobutanoate. (S)-2-Aminobutanoate + 2-Oxoglutarate <=> 2-Oxobutanoate + L-Glutamate (R10991, EC 2.6.1.42). Catalysed by branched-chain amino acid aminotransferase: AB431_04525, AB431_18880.
  (S)-2-Aminobutanoate <=> gamma-L-Glutamyl-L-2-aminobutyrate. ATP + L-Glutamate + (S)-2-Aminobutanoate <=> ADP + Orthophosphate + gamma-L-Glutamyl-L-2-aminobutyrate (R10993, EC 6.3.2.2). Catalysed by glutamate---cysteine ligase: AB431_27340.
  Triacylated phosphatidyl-myo-inositol tetramannoside <=> Triacylated phosphatidyl-myo-inositol pentamannoside. beta-D-Mannosylphosphodecaprenol + Triacylated phosphatidyl-myo-inositol tetramannoside <=> Decaprenol phosphate + Triacylated phosphatidyl-myo-inositol pentamannoside (R11997, EC 2.4.1.-). Catalysed by alpha-1,2-mannosyltransferase: AB431_06735.
  Bilirubin <=> Biliverdin. Bilirubin + Oxidised coenzyme F420-(gamma-Glu)n <=> Biliverdin + Reduced coenzyme F420-(gamma-Glu)n (R12481, EC 1.3.98.-). Catalysed by F420H(2)-dependent biliverdin reductase: AB431_14710.
  1,3,4,6-Tetrachloro-1,4-cyclohexadiene + H2O <=> 2,4,5-Trichloro-2,5-cyclohexadiene-1-ol + Hydrochloric acid (R05369, EC 3.8.1.5). Catalysed by haloalkane dehalogenase: AB431_04420, AB431_27670.
  2,4,5-Trichloro-2,5-cyclohexadiene-1-ol + H2O <=> 2,5-Dichloro-2,5-cyclohexadiene-1,4-diol + Hydrochloric acid (R05370, EC 3.8.1.5). Catalysed by haloalkane dehalogenase: AB431_04420, AB431_27670.

Other genes on the map
  AB431_06300: steroid delta-isomerase [K01822; EC 5.3.3.1]
  AB431_26000: steroid delta-isomerase [K01822; EC 5.3.3.1]
  AB431_26300: ketosteroid isomerase [K01822; EC 5.3.3.1]
  AB431_22230: ATP synthase F0F1 subunit A [K02108]
  AB431_22215: ATP F0F1 synthase subunit delta [K02109]
  AB431_22220: ATP synthase F0F1 subunit B [K02109]
  AB431_22225: ATP F0F1 synthase subunit C [K02110]
  AB431_22210: ATP synthase F0F1 subunit alpha [K02111; EC 7.1.2.2, 7.2.2.1]
  AB431_22200: ATP F0F1 synthase subunit beta [K02112; EC 7.1.2.2, 7.2.2.1]
  AB431_22195: ATP synthase F0F1 subunit epsilon [K02114]
  AB431_22205: ATP synthase F0F1 subunit gamma [K02115]
  AB431_09365: cytochrome C oxidase subunit 1 [K02274; EC 7.1.1.9]
  AB431_10065: cytochrome C oxidase subunit 1 [K02274; EC 7.1.1.9]
  AB431_18820: cytochrome C oxidase subunit II [K02275; EC 7.1.1.9]
  AB431_18785: cytochrome B [K02276; EC 7.1.1.9]
  AB431_28550: glucosamine-6-phosphate deaminase [K02564; EC 3.5.99.6]
  AB431_15185: ferredoxin [K02639]
  AB431_21870: (2Fe-2S)-binding protein [K02639]
  AB431_18640: cell division protein FtsI [K03587; EC 3.4.16.4]
  AB431_15925: NADH dehydrogenase [K03885; EC 1.6.5.9]
  AB431_16905: NADH dehydrogenase [K03885; EC 1.6.5.9]
  AB431_17250: NADH dehydrogenase [K03885; EC 1.6.5.9]
  AB431_23670: pyridine nucleotide-disulfide oxidoreductase [K03885; EC 1.6.5.9]
  AB431_18790: cytochrome C [K03889; EC 7.1.1.8]
  AB431_18795: menaquinol-cytochrome C reductase [K03890; EC 7.1.1.8]
  AB431_16170: menaquinol-cytochrome C reductase [K03891; EC 7.1.1.8]
  AB431_18800: menaquinol-cytochrome C reductase [K03891; EC 7.1.1.8]
  AB431_00135: penicillin-binding protein [K05364]
  AB431_07315: D-alanyl-D-alanine carboxypeptidase [K07258; EC 3.4.16.4]
  AB431_10710: D-alanyl-D-alanine carboxypeptidase [K07258; EC 3.4.16.4]
  AB431_10720: D-alanyl-D-alanine carboxypeptidase [K07258; EC 3.4.16.4]
  AB431_26850: D-alanyl-D-alanine carboxypeptidase [K07259; EC 3.4.16.4, 3.4.21.-]
  AB431_28605: peptidase [K07260; EC 3.4.17.14]
  AB431_27995: arabinofuranosyltransferase [K13686; EC 2.4.2.46]
  AB431_28100: membrane protein [K13687; EC 2.4.2.-]
  AB431_18045: membrane protein [K14340; EC 2.4.1.-]
  AB431_01105: fatty acid desaturase [K22769; EC 1.14.19.-]
  AB431_04860: fatty acid desaturase [K22769; EC 1.14.19.-]
  AB431_08015: stearoyl-CoA 9-desaturase [K22769; EC 1.14.19.-]
  AB431_15860: fatty acid desaturase [K22769; EC 1.14.19.-]
  AB431_17275: fatty acid desaturase [K22769; EC 1.14.19.-]
  AB431_01100: ferredoxin reductase [K22770]
  AB431_08010: stearoyl-CoA 9-desaturase [K22770]
  AB431_17280: stearoyl-CoA 9-desaturase [K22770]
  AB431_11095: theronine dehydrogenase [K22969; EC 1.1.1.47]
  AB431_18815: cytochrome C oxidase subunit IV [K27109; EC 7.1.1.9]

Modules complete in this genome
  Valine/isoleucine biosynthesis, pyruvate => valine / 2-oxobutanoate => isoleucine (M00019)
  Serine biosynthesis, glycerate-3P => serine (M00020)
  Cysteine biosynthesis, serine => cysteine (M00021)
  Shikimate pathway, phosphoenolpyruvate + erythrose-4P => chorismate (M00022)
  GABA (gamma-Aminobutyrate) shunt (M00027)
  C10-C20 isoprenoid biosynthesis, bacteria (M00364)
  C10-C20 isoprenoid biosynthesis, archaea (M00365)
  Histidine biosynthesis, PRPP => histidine (M00026)
  Ornithine biosynthesis, glutamate => ornithine (M00028)
  Adenine ribonucleotide biosynthesis, IMP => ADP,ATP (M00049)
  Guanine ribonucleotide biosynthesis, IMP => GDP,GTP (M00050)
  Pyrimidine ribonucleotide biosynthesis, UMP => UDP/UTP,CDP/CTP (M00052)
  Deoxyribonucleotide biosynthesis, ADP/GDP/CDP/UDP => dATP/dGTP/dCTP/dUTP (M00053)
  beta-Oxidation, acyl-CoA synthesis (M00086)
  Cysteine biosynthesis, homocysteine + serine => cysteine (M00338)
  NADH:quinone oxidoreductase, prokaryotes (M00144)
  Succinate dehydrogenase, prokaryotes (M00149)
  Citrate cycle, first carbon oxidation, oxaloacetate => 2-oxoglutarate (M00010)
  Citrate cycle, second carbon oxidation, 2-oxoglutarate => oxaloacetate (M00011)
  Glycolysis, core module involving three-carbon compounds (M00002)
  Gluconeogenesis, oxaloacetate => fructose-6P (M00003)
  Pentose phosphate pathway (Pentose phosphate cycle) (M00004)
  PRPP biosynthesis, ribose-5P => PRPP (M00005)
  Pentose phosphate pathway, oxidative phase, glucose-6P => ribulose-5P (M00006)
  Glycolysis (Embden-Meyerhof pathway), glucose => pyruvate (M00001)
  NAD biosynthesis, aspartate => quinolinate => NAD (M00115)
  Pantothenate biosynthesis, valine/L-aspartate => pantothenate (M00119)
  Pentose phosphate pathway, non-oxidative phase, fructose-6P => ribose-5P (M00007)
  Citrate cycle (TCA cycle, Krebs cycle) (M00009)
  Proline biosynthesis, glutamate => proline (M00015)
  Lysine biosynthesis, succinyl-DAP pathway, aspartate => lysine (M00016)
  Threonine biosynthesis, aspartate => homoserine => threonine (M00018)
  Coenzyme A biosynthesis, pantothenate => CoA (M00120)
  Cobalamin biosynthesis, cobyrinate a,c-diamide => cobalamin (M00122)
  Biotin biosynthesis, pimeloyl-ACP/CoA => biotin (M00123)
  C5 isoprenoid biosynthesis, non-mevalonate pathway (M00096)
  Lycopene biosynthesis, geranylgeranyl-PP => lycopene (M00097)
  Acylglycerol degradation (M00098)
  Propanoyl-CoA metabolism, propanoyl-CoA => succinyl-CoA (M00741)
  Assimilatory sulfate reduction, sulfate => H2S (M00176)
  Trans-cinnamate degradation, trans-cinnamate => acetyl-CoA (M00545)
  Cytochrome bc1 complex respiratory unit (M00151)
  Cytochrome c oxidase, prokaryotes (M00155)
  UDP-Glc biosynthesis, Glc => UDP-Glc (M00549)
  Glycine cleavage system (M00621)
  Isoleucine biosynthesis, threonine => 2-oxobutanoate => isoleucine (M00570)
  F-type ATPase, prokaryotes and chloroplasts (M00157)
  Phosphate acetyltransferase-acetate kinase pathway, acetyl-CoA => acetate (M00579)
  Leucine biosynthesis, 2-oxoisovalerate => 2-oxoisocaproate (M00432)
  Fatty acid biosynthesis, initiation (M00082)
  Fatty acid biosynthesis, elongation (M00083)
  Pyruvate oxidation, pyruvate => acetyl-CoA (M00307)
  beta-Oxidation (M00087)
  Phosphatidylethanolamine (PE) biosynthesis, PA => PS => PE (M00093)
  Siroheme biosynthesis, glutamyl-tRNA => siroheme (M00846)
  dTDP-L-Rha biosynthesis, Glc-1P => dTDP-L-Rha (M00793)
  Glycogen biosynthesis, glucose-1P => glycogen/starch (M00854)
  Lipoic acid biosynthesis, plants and bacteria, octanoyl-ACP => dihydrolipoyl-E2/H (M00881)
  Pyrimidine deoxyribonucleotide biosynthesis, UDP => dTTP (M00938)
  Proline degradation, proline => glutamate (M00970)
  Proline metabolism (M00972)
  Heme biosynthesis, bacteria, glutamyl-tRNA => coproporphyrin III => heme (M00926)
  UDP-GlcNAc biosynthesis, prokaryotes, Fru-6P => UDP-GlcNAc (M00909)
  Adenine ribonucleotide degradation, AMP => Urate (M00958)
  Pyridoxal phosphate biosynthesis, R5P + glyceraldehyde-3P + glutamine => pyridoxal-P (M00916)
  UDP-MurNAc biosynthesis, Fru-6P => UDP-MurNAc (M00995)
  GDP-L-Fuc biosynthesis, GDP-Man => GDP-L-Fuc (M01016)
  UDP-GlcA/GalA biosynthesis, UDP-Glc => UDP-GlcA => UDP-GalA (M00999)
  Ergothioneine biosynthesis, bacteria, histidine => ergothioneine (M01062)
  Galactofuranan biosynthesis, decaprenyl phosphate + UDP-GlcNAc (+ dTDP-Rha/UDP-Galf) => GL-5 (M00888)
  Mycolic acid biosynthesis, meromycolic acid + alpha-carboxyacyl-CoA + trehalose => TMM => TDM/mAGP/GMM (M00887)
  UDP-Galf biosynthesis, UDP-Glc => UDP-Galf (M01004)
  GDP-Man biosynthesis, Fru-6P => GDP-Man (M01000)

Related pathways
  Glycolysis / Gluconeogenesis; Citrate cycle (TCA cycle); Pentose phosphate pathway; Pentose and glucuronate interconversions; Fructose and mannose metabolism; Galactose metabolism; Ascorbate and aldarate metabolism; Fatty acid biosynthesis; Fatty acid degradation; Steroid biosynthesis; Secondary bile acid biosynthesis; Ubiquinone and other terpenoid-quinone biosynthesis; Oxidative phosphorylation; Arginine biosynthesis; Purine metabolism; Pyrimidine metabolism; Alanine, aspartate and glutamate metabolism; Glycine, serine and threonine metabolism; Monobactam biosynthesis; Cysteine and methionine metabolism; Valine, leucine and isoleucine degradation; Valine, leucine and isoleucine biosynthesis; Lysine biosynthesis; Lysine degradation; Arginine and proline metabolism; Carbapenem biosynthesis; Histidine metabolism; Tyrosine metabolism; Phenylalanine metabolism; Chlorocyclohexane and chlorobenzene degradation; Benzoate degradation; Bisphenol degradation; Fluorobenzoate degradation; Tryptophan metabolism; Phenylalanine, tyrosine and tryptophan biosynthesis; Novobiocin biosynthesis; beta-Alanine metabolism; Taurine and hypotaurine metabolism; Selenocompound metabolism; Cyanoamino acid metabolism; D-Amino acid metabolism; Glutathione metabolism; Starch and sucrose metabolism; Other types of O-glycan biosynthesis; Mannose type O-glycan biosynthesis; Amino sugar and nucleotide sugar metabolism; Streptomycin biosynthesis; Polyketide sugar unit biosynthesis; Acarbose and validamycin biosynthesis; O-Antigen nucleotide sugar biosynthesis; O-Antigen repeat unit biosynthesis; Exopolysaccharide biosynthesis; Peptidoglycan biosynthesis; Teichoic acid biosynthesis; Glycerolipid metabolism; Inositol phosphate metabolism; Glycerophospholipid metabolism; Lipoarabinomannan (LAM) biosynthesis; Arabinogalactan biosynthesis - Mycobacterium; alpha-Linolenic acid metabolism; Pyruvate metabolism; Dioxin degradation; Xylene degradation; Toluene degradation; Polycyclic aromatic hydrocarbon degradation; Chloroalkane and chloroalkene degradation; Naphthalene degradation; Aminobenzoate degradation; Glyoxylate and dicarboxylate metabolism; Nitrotoluene degradation; Propanoate metabolism; Styrene degradation; Butanoate metabolism; C5-Branched dibasic acid metabolism; One carbon pool by folate; Methane metabolism; Carbon fixation by Calvin cycle; Other carbon fixation pathways; Thiamine metabolism; Riboflavin metabolism; Vitamin B6 metabolism; Nicotinate and nicotinamide metabolism; Pantothenate and CoA biosynthesis; Biotin metabolism; Lipoic acid metabolism; Folate biosynthesis; Atrazine degradation; Porphyrin metabolism; Terpenoid backbone biosynthesis; Limonene degradation; Carotenoid biosynthesis; Pinene, camphor and geraniol degradation; Nitrogen metabolism; Sulfur metabolism; Caprolactam degradation; Drug metabolism - other enzymes; Steroid degradation; Biosynthesis of various antibiotics; Biosynthesis of unsaturated fatty acids; Biosynthesis of siderophore group nonribosomal peptides; Biosynthesis of enediyne antibiotics
